A KEGG organism pathway
Organism: Escherichia coli O7:K1 CE10 (Prokaryotes > Bacteria > Enterobacteria > Escherichia)
Derived from the reference map by orthology, which does not show that the pathway is active here.

## Genes
- nth (CE10_1906): DNA glycosylase and apyrimidinic (AP) lyase (endonuclease III) [K10773; EC 3.2.2.-, 4.2.99.18]
- ung (CE10_3015): uracil-DNA-glycosylase [K03648; EC 3.2.2.27]
- mutY (CE10_3409): adenine DNA glycosylase [K03575; EC 3.2.2.31]
- mutM (CE10_4192): formamidopyrimidine/5-formyluracil/5-hydroxymethyluracil DNA glycosylase [K10563; EC 3.2.2.23, 4.2.99.18]
- nei (CE10_0696): endonuclease VIII/5-formyluracil/5-hydroxymethyluracil DNA glycosylase [K05522; EC 3.2.2.-, 4.2.99.18]
- alkA (CE10_2387): 3-methyl-adenine DNA glycosylase II [K01247; EC 3.2.2.21]
- tag (CE10_4101): 3-methyl-adenine DNA glycosylase I, constitutive [K01246; EC 3.2.2.20]
- mug (CE10_3598): G/U mismatch-specific DNA glycosylase, xanthine DNA glycosylase [K03649; EC 3.2.2.28]
- xthA (CE10_2029): exonuclease III [K01142; EC 3.1.11.2]
- nfo (CE10_2531): endonuclease IV with intrinsic 3'-5' exonuclease activity [K01151; EC 3.1.21.2]
- polA (CE10_4523): fused DNA polymerase I 5'-3' polymerase/3'-5' exonuclease/5'-3' exonuclease [K02335; EC 2.7.7.7]
- recJ (CE10_3331): ssDNA exonuclease, 5' --3'-specific [K07462; EC 3.1.-.-]
- ligA (CE10_2794): DNA ligase, NAD(+)-dependent [K01972; EC 6.5.1.2]
- ligB (CE10_4205): DNA ligase, NAD(+)-dependent [K01972; EC 6.5.1.2]

This pathway is Base excision repair - Escherichia coli O7:K1 CE10.
KEGG pathway eoc03410
Class: Genetic Information Processing > Replication and repair

Base excision repair (BER) is the predominant DNA damage repair pathway for the processing of small base lesions, derived from oxidation and alkylation damages. BER is normally defined as DNA repair initiated by lesion-specific DNA glycosylases and completed by either of the two sub-pathways: short-patch BER where only one nucleotide is replaced and long-patch BER where 2-13 nucleotides are replaced. Each sub-pathway of BER relies on the formation of protein complexes that assemble at the site of the DNA lesion and facilitate repair in a coordinated fashion. This process of complex formation appears to provide an increase in specificity and efficiency to the BER pathway, thereby facilitating the maintenance of genome integrity by preventing the accumulation of highly toxic repair intermediates.
